Lactobacillus plantarum subsp. plantarum NC8 (Tjmoutinho/Lactobacillus): Pentose phosphate pathway
Organism: Lactiplantibacillus plantarum subsp. plantarum NC8
15 reactions and 20 genes.
The model file names no subsystems; reactions are grouped by the subsystem or pathway that their identifiers have in BiGG, VMH, KEGG or MetaCyc, so a group may be only a fragment of its pathway.

1. beta-D-Glucose:NAD+ 1-oxoreductase (rxn01108_c), EC 1.1.1.118, 1.1.1.47
   NAD + beta-D-Glucose <=> NADH + H+ + Gluconolactone  (cytosol)
   Genes: 1036177_._3_._peg_._2993 or 1036177_._3_._peg_._2993

2. beta-D-Glucose:NADP+ 1-oxoreductase (rxn01109_c), EC 1.1.1.119, 1.1.1.47
   NADP + beta-D-Glucose <=> NADPH + H+ + Gluconolactone  (cytosol)
   Genes: 1036177_._3_._peg_._2993 or 1036177_._3_._peg_._2993

3. ATP:D-ribose 5-phosphotransferase (rxn00772_c), EC 2.7.1.15
   ATP + D-Ribose <=> ADP + H+ + ribose-5-phosphate  (cytosol)
   Genes: 1036177_._3_._peg_._2551 or 1036177_._3_._peg_._571

4. ATP:D-ribose-5-phosphate diphosphotransferase (rxn00770_c), EC 2.7.6.1
   ATP + ribose-5-phosphate <=> AMP + H+ + PRPP  (cytosol)
   Genes: 1036177_._3_._peg_._1021 or 1036177_._3_._peg_._2476

5. Sedoheptulose-7-phosphate:D-glyceraldehyde-3-phosphate glycolaldehyde transferase (rxn01200_c), EC 2.2.1.1
   Glyceraldehyde3-phosphate + Sedoheptulose7-phosphate <=> ribose-5-phosphate + D-Xylulose5-phosphate  (cytosol)
   Genes: 1036177_._3_._peg_._1533 or 1036177_._3_._peg_._471

6. D-Ribose 1,5-phosphomutase (rxn00778_c), EC 5.4.2.2, 5.4.2.7
   Ribose 1-phosphate <=> ribose-5-phosphate  (cytosol)
   Genes: 1036177_._3_._peg_._622 or 1036177_._3_._peg_._669

7. D-Ribulose-5-phosphate 3-epimerase (rxn01116_c), EC 5.1.3.1
   D-Ribulose5-phosphate <=> D-Xylulose5-phosphate  (cytosol)
   Genes: 1036177_._3_._peg_._1962 or 1036177_._3_._peg_._1625

8. D-Xylulose 5-phosphate D-glyceraldehyde-3-phosphate-lyase (adding phosphate; acetyl-phosphate-forming) (rxn01187_c), EC 4.1.2.22, 4.1.2.9
   Phosphate + D-Xylulose5-phosphate => H2O + Glyceraldehyde3-phosphate + Acetylphosphate  (cytosol)
   Genes: 1036177_._3_._peg_._2811 or 1036177_._3_._peg_._483

9. sedoheptulose-7-phosphate:D-glyceraldehyde-3-phosphate glyceronetransferase (rxn01333_c), EC 2.2.1.2
   Glyceraldehyde3-phosphate + Sedoheptulose7-phosphate <=> D-fructose-6-phosphate + D-Erythrose4-phosphate  (cytosol)
   Genes: 1036177_._3_._peg_._472

10. ATP:2-dehydro-3-deoxy-D-gluconate 6-phosphotransferase (rxn01123_c), EC 2.7.1.178, 2.7.1.45
   ATP + 2-keto-3-deoxygluconate <=> ADP + H+ + 2-Keto-3-deoxy-6-phosphogluconate  (cytosol)
   Genes: 1036177_._3_._peg_._709

11. Deoxyribokinase (rxn01987_c), EC 2.7.1.15
   ADP + H+ + deoxyribose-5-phosphate <=> ATP + Thyminose  (cytosol)
   Genes: 1036177_._3_._peg_._2551 or 1036177_._3_._peg_._571

12. ATP:D-Gluconate 6-phosphotransferase (rxn01275_c), EC 2.7.1.12
   ATP + GLCN <=> ADP + H+ + 6-Phospho-D-gluconate  (cytosol)
   Genes: 1036177_._3_._peg_._1673 or 1036177_._3_._peg_._1673

13. 6-Phospho-D-gluconate:NADP+ 2-oxidoreductase (decarboxylating) (rxn01115_c), EC 1.1.1.351, 1.1.1.44
   NADP + 6-Phospho-D-gluconate => NADPH + CO2 + D-Ribulose5-phosphate  (cytosol)
   Genes: 1036177_._3_._peg_._1674 or 1036177_._3_._peg_._1891

14. beta-D-Glucose-6-phosphate:NADP+ 1-oxoreductase (rxn01975_c), EC 1.1.1.49
   NADP + beta-D-Glucose 6-phosphate <=> NADPH + H+ + 6-phospho-D-glucono-1-5-lactone  (cytosol)
   Genes: 1036177_._3_._peg_._2829

15. 6-Phospho-D-glucono-1,5-lactone lactonohydrolase (rxn01476_c), EC 3.1.1.31
   H2O + 6-phospho-D-glucono-1-5-lactone => H+ + 6-Phospho-D-gluconate  (cytosol)
   Genes: 1036177_._3_._peg_._2519